Terpenoid backbone biosynthesis in Bacillus sp. FJAT-44742
Subsystem of 2014005.0 (lanl/friendlyNets), a genome-scale metabolic model of Bacillus sp. FJAT-44742. It holds 12 reactions and 9 genes.
The model file names no subsystems; reactions are grouped by the subsystem or pathway that their identifiers have in BiGG, VMH, KEGG or MetaCyc, so a group may be only a fragment of its pathway.

1. 1-Deoxy-D-xylulose-5-phosphate isomeroreductase, EC 1.1.1.267
   2-C-methyl-D-erythritol4-phosphate + NADP ⇌ 1-deoxy-D-xylulose5-phosphate + NADPH + H+  (cytosol)
   Genes: WP_100399321.1

2. CTP: 2-C-Methyl-D-erythritol 4-phosphate cytidylyltransferase, EC 2.7.7.60
   CTP + 2-C-methyl-D-erythritol4-phosphate → PPi + 4--cytidine5-diphospho-2-C-methyl-D-erythritol  (cytosol)
   Genes: WP_100400575.1

3. ATP:4-(Cytidine 5'-diphospho)-2-C-methyl-D-erythritol 2-phosphotransferase, EC 2.7.1.148
   4--cytidine5-diphospho-2-C-methyl-D-erythritol + ATP → ADP + H+ + 2-phospho-4--cytidine5-diphospho-2-C-methyl-D-erythritol  (cytosol)
   Genes: WP_100400952.1

4. 2-Phospho-4-(cytidine 5'-diphospho)-2-C-methyl-D-erythritol CMP-lyase (cyclizing), EC 4.6.1.12
   2-phospho-4--cytidine5-diphospho-2-C-methyl-D-erythritol ⇌ 2-C-methyl-D-erythritol2-4-cyclodiphosphate + CMP  (cytosol)
   Genes: WP_100400576.1

5. (E)-4-hydroxy-3-methylbut-2-en-1-yl-diphosphate:oxidized ferredoxinoxidoreductase (hydrating), EC 1.17.7.1
   2 H+ + 2-C-methyl-D-erythritol2-4-cyclodiphosphate + 2 Reducedferredoxin → H2O + 1-Hydroxy-2-methyl-2-butenyl 4-diphosphate + 2 Oxidizedferredoxin  (cytosol)

6. 1-hydroxy-2-methyl-2-(E)-butenyl 4-diphosphate reductase (dmpp), EC 1.17.1.2
   1-Hydroxy-2-methyl-2-butenyl 4-diphosphate + NADH + H+ → H2O + NAD + DMAPP  (cytosol)
   Genes: WP_100398317.1

7. Isopentenyl-diphosphate delta3-delta2-isomerase, EC 5.3.3.2
   Isopentenyldiphosphate ⇌ DMAPP  (cytosol)
   Genes: WP_100398531.1

8. Dimethylallyl-diphosphate:isopentenyl-diphosphate, EC 2.5.1.1
   Isopentenyldiphosphate + DMAPP → PPi + H+ + Geranyldiphosphate  (cytosol)

9. Geranyl-diphosphate:isopentenyl-diphosphate geranyltrans-transferase, EC 2.5.1.10
   Geranyldiphosphate + Isopentenyldiphosphate → PPi + H+ + Farnesyldiphosphate  (cytosol)
   Genes: WP_232725412.1

10. (2E,6E)-farnesyl-diphosphate:isopentenyl-diphosphate farnesyltranstransferase (adding 4 isopentenyl units), EC 2.5.1.30
   4 Isopentenyldiphosphate + Farnesyldiphosphate → 4 PPi + 4 H+ + all-trans-Heptaprenyl diphosphate  (cytosol)
   Genes: WP_100398547.1 or WP_157842929.1

11. isopentenyl-diphosphate:NAD(P)+ oxidoreductase, EC 1.17.1.2
   NADPH + H+ + 1-Hydroxy-2-methyl-2-butenyl 4-diphosphate → H2O + NADP + Isopentenyldiphosphate  (cytosol)
   Genes: WP_100398317.1

12. (2E,6E)-farnesyl-diphosphate:isopentenyl-diphosphate cistransferase (adding 8 isopentenyl units), EC 2.5.1.31
   7 Isopentenyldiphosphate + trans,trans,cis-Geranylgeranyl diphosphate → 7 PPi + 7 H+ + Bactoprenyl diphosphate  (cytosol)